Pyruvate metabolism in Helicobacter pylori Aklavik86
Subsystem of AGORA2 Helicobacter pylori Aklavik86, a genome-scale metabolic model of Helicobacter pylori Aklavik86, version 2.01. It holds 9 reactions and 16 genes.
Reactions are grouped by the subsystem they have in other AGORA2 strains.

1. Acetyl-CoA:carbon-dioxide ligase (ADP-forming), EC 6.4.1.2
   Acetyl-CoA + Carboxybiotin-carboxyl-carrier protein -> Holocarboxylase (biotin covalent bound to Lys residue of apoC) + Malonyl-CoA  (cytoplasm)
   Genes: HPAKL86_RS04055 and HPAKL86_RS04740

2. acetate kinase, EC 2.7.2.1
   Acetate + ATP <-> Acetyl phosphate + ADP  (cytoplasm)
   Genes: HPAKL86_RS02520

3. phosphotransacetylase, EC 2.3.1.8
   Acetyl-CoA + hydrogenphosphate <-> Acetyl phosphate + Coenzyme A  (cytoplasm)
   Genes: WP_015086897.1 or HPAKL86_RS02515

4. Acyl-CoA hydrolase
   Acyl coenzyme A + Water <-> R total + Coenzyme A + 2 proton  (cytoplasm)
   Genes: HPAKL86_RS02570

5. (R)-Acetoin racemase
   (R)-Acetoin <-> (S)-Acetoin  (cytoplasm)
   Genes: WP_015086564.1 or HPAKL86_RS00385

6. (S)-alpha-hydroxyglutarate dehydrogenase
   Nicotinamide adenine dinucleotide + (S)-2-Hydroxyglutarate <-> 2-Oxoglutarate + proton + Nicotinamide adenine dinucleotide - reduced  (cytoplasm)
   Genes: WP_015087446.1 or HPAKL86_RS01770

7. alcohol dehydrogenase (glycerol), EC 1.1.1.1
   D-Glyceraldehyde + proton + Nicotinamide adenine dinucleotide - reduced <-> Glycerol + Nicotinamide adenine dinucleotide  (cytoplasm)
   Genes: HPAKL86_RS05830

8. Hydroxyacylglutathione Hydrolase, EC 3.1.2.6
   Water + (R)-S-lactoylglutathionate(1-) -> Reduced glutathione + proton + D-lactate  (cytoplasm)
   Genes: HPAKL86_RS04640

9. Pyruvate-flavodoxin oxidoreductase (EC 1.2.7.-), EC 1.2.7.1
   Acetyl-CoA + Carbon dioxide + Reduced ferredoxin <-> Coenzyme A + Oxidized ferredoxin + proton + Pyruvate  (cytoplasm)
   Genes: HPAKL86_RS05850 or HPAKL86_RS05865 or HPAKL86_RS05860 or HPAKL86_RS05855